Pathway: Peptidoglycan biosynthesis - Chlamydia trachomatis D/UW-3/CX
KEGG pathway ctr00550
Organism: Chlamydia trachomatis D/UW-3/CX (Prokaryotes > Bacteria > Chlamydiota > Chlamydia)
Derived from the reference map by orthology, which does not show that the pathway is active here.
Class: Metabolism > Glycan biosynthesis and metabolism

## Reactions
- UDP-N-acetyl-alpha-D-glucosamine => UDP-N-acetyl-3-(1-carboxyvinyl)-D-glucosamine. Phosphoenolpyruvate + UDP-N-acetyl-alpha-D-glucosamine <=> UDP-N-acetyl-3-(1-carboxyvinyl)-D-glucosamine + Orthophosphate (R00660, EC 2.5.1.7). Catalysed by UDP-N-acetylglucosamine 1-carboxyvinyltransferase: murA (CT_455).
- UDP-N-acetyl-3-(1-carboxyvinyl)-D-glucosamine => UDP-N-acetylmuramate. UDP-N-acetylmuramate + NAD+ <=> UDP-N-acetyl-3-(1-carboxyvinyl)-D-glucosamine + NADH + H+ (R03191, EC 1.3.1.98). Catalysed by UDP-N-acetylmuramate dehydrogenase: murB (CT_831).
- UDP-N-acetylmuramate => UDP-N-acetylmuramoyl-L-alanine. ATP + UDP-N-acetylmuramate + L-Alanine <=> ADP + Orthophosphate + UDP-N-acetylmuramoyl-L-alanine (R03193, EC 6.3.2.8). Catalysed by UDP-N-acetylmuramate--alanine ligase: murC_ddlA (CT_762).
- UDP-N-acetylmuramoyl-L-alanine => UDP-N-acetylmuramoyl-L-alanyl-D-glutamate. ATP + UDP-N-acetylmuramoyl-L-alanine + D-Glutamate <=> ADP + Orthophosphate + UDP-N-acetylmuramoyl-L-alanyl-D-glutamate (R02783, EC 6.3.2.9). Catalysed by UDP-N-acetylmuramoylalanine--D-glutamate ligase: murD (CT_758).
- UDP-N-acetylmuramoyl-L-alanyl-gamma-D-glutamyl-L-lysine + D-Alanyl-D-alanine => UDPMurNAc(oyl-L-Ala-D-gamma-Glu-L-Lys-D-Ala-D-Ala). ATP + UDP-N-acetylmuramoyl-L-alanyl-gamma-D-glutamyl-L-lysine + D-Alanyl-D-alanine <=> ADP + Orthophosphate + UDPMurNAc(oyl-L-Ala-D-gamma-Glu-L-Lys-D-Ala-D-Ala) (R04573, EC 6.3.2.10). Catalysed by UDP-N-acetylmuramoyl-tripeptide--D-alanyl-D-alanine ligase: murF (CT_756).
- UDPMurNAc(oyl-L-Ala-D-gamma-Glu-L-Lys-D-Ala-D-Ala) + di-trans,poly-cis-Undecaprenyl phosphate => MurAc(oyl-L-Ala-D-gamma-Glu-L-Lys-D-Ala-D-Ala)-diphospho-undecaprenol. UDPMurNAc(oyl-L-Ala-D-gamma-Glu-L-Lys-D-Ala-D-Ala) + di-trans,poly-cis-Undecaprenyl phosphate <=> UMP + MurAc(oyl-L-Ala-D-gamma-Glu-L-Lys-D-Ala-D-Ala)-diphospho-undecaprenol (R05629, EC 2.7.8.13). Catalysed by phospho-N-acetylmuramoyl-pentapeptide-transferase: mraY (CT_757).
- MurAc(oyl-L-Ala-D-gamma-Glu-L-Lys-D-Ala-D-Ala)-diphospho-undecaprenol => Undecaprenyl-diphospho-N-acetylmuramoyl-(N-acetylglucosamine)-L-alanyl-gamma-D-glutamyl-L-lysyl-D-alanyl-D-alanine. MurAc(oyl-L-Ala-D-gamma-Glu-L-Lys-D-Ala-D-Ala)-diphospho-undecaprenol + UDP-N-acetyl-alpha-D-glucosamine <=> Undecaprenyl-diphospho-N-acetylmuramoyl-(N-acetylglucosamine)-L-alanyl-gamma-D-glutamyl-L-lysyl-D-alanyl-D-alanine + UDP (R05662, EC 2.4.1.227). Catalysed by UDP-N-acetylglucosamine--N-acetylmuramyl-(pentapeptide) pyrophosphoryl-undecaprenol N-acetylglucosamine transferase: murG (CT_761).
- UDP-N-acetylmuramoyl-L-alanyl-D-glutamate => UDP-N-acetylmuramoyl-L-alanyl-gamma-D-glutamyl-meso-2,6-diaminopimelate. ATP + UDP-N-acetylmuramoyl-L-alanyl-D-glutamate + meso-2,6-Diaminoheptanedioate <=> ADP + Orthophosphate + UDP-N-acetylmuramoyl-L-alanyl-gamma-D-glutamyl-meso-2,6-diaminopimelate (R02788, EC 6.3.2.13). Catalysed by UDP-N-acetylmuramoyl-L-alanyl-D-glutamate--2,6-diaminopimelate ligase: murE (CT_269).
- UDP-N-acetylmuramoyl-L-alanyl-gamma-D-glutamyl-meso-2,6-diaminopimelate + D-Alanyl-D-alanine => UDP-N-acetylmuramoyl-L-alanyl-D-glutamyl-6-carboxy-L-lysyl-D-alanyl-D-alanine. ATP + UDP-N-acetylmuramoyl-L-alanyl-gamma-D-glutamyl-meso-2,6-diaminopimelate + D-Alanyl-D-alanine <=> ADP + Orthophosphate + UDP-N-acetylmuramoyl-L-alanyl-D-glutamyl-6-carboxy-L-lysyl-D-alanyl-D-alanine (R04617, EC 6.3.2.10). Catalysed by UDP-N-acetylmuramoyl-tripeptide--D-alanyl-D-alanine ligase: murF.
- UDP-N-acetylmuramoyl-L-alanyl-D-glutamyl-6-carboxy-L-lysyl-D-alanyl-D-alanine + di-trans,poly-cis-Undecaprenyl phosphate => Undecaprenyl-diphospho-N-acetylmuramoyl-L-alanyl-D-glutamyl-meso-2,6-diaminopimeloyl-D-alanyl-D-alanine. UDP-N-acetylmuramoyl-L-alanyl-D-glutamyl-6-carboxy-L-lysyl-D-alanyl-D-alanine + di-trans,poly-cis-Undecaprenyl phosphate <=> UMP + Undecaprenyl-diphospho-N-acetylmuramoyl-L-alanyl-D-glutamyl-meso-2,6-diaminopimeloyl-D-alanyl-D-alanine (R05630, EC 2.7.8.13). Catalysed by phospho-N-acetylmuramoyl-pentapeptide-transferase: mraY.
- Undecaprenyl-diphospho-N-acetylmuramoyl-L-alanyl-D-glutamyl-meso-2,6-diaminopimeloyl-D-alanyl-D-alanine => Undecaprenyl-diphospho-N-acetylmuramoyl-(N-acetylglucosamine)-L-alanyl-D-glutamyl-meso-2,6-diaminopimeloyl-D-alanyl-D-alanine. Undecaprenyl-diphospho-N-acetylmuramoyl-L-alanyl-D-glutamyl-meso-2,6-diaminopimeloyl-D-alanyl-D-alanine + UDP-N-acetyl-alpha-D-glucosamine <=> Undecaprenyl-diphospho-N-acetylmuramoyl-(N-acetylglucosamine)-L-alanyl-D-glutamyl-meso-2,6-diaminopimeloyl-D-alanyl-D-alanine + UDP (R05032, EC 2.4.1.227). Catalysed by UDP-N-acetylglucosamine--N-acetylmuramyl-(pentapeptide) pyrophosphoryl-undecaprenol N-acetylglucosamine transferase: murG.
- UDP-N-acetyl-3-(1-carboxyvinyl)-D-glucosamine => UDP-N-acetylmuramate. UDP-N-acetylmuramate + NADP+ <=> UDP-N-acetyl-3-(1-carboxyvinyl)-D-glucosamine + NADPH + H+ (R03192, EC 1.3.1.98). Catalysed by UDP-N-acetylmuramate dehydrogenase: murB.
- D-Alanine <=> D-Alanyl-D-alanine. ATP + 2 D-Alanine <=> ADP + Orthophosphate + D-Alanyl-D-alanine (R01150, EC 6.3.2.4). Catalysed by D-alanine-D-alanine ligase: murC_ddlA.
- trans,trans-Farnesyl diphosphate => di-trans,poly-cis-Undecaprenyl diphosphate. trans,trans-Farnesyl diphosphate + 8 Isopentenyl diphosphate <=> di-trans,poly-cis-Undecaprenyl diphosphate + 8 Diphosphate (R06447, EC 2.5.1.31). Catalysed by undecaprenyl diphosphate synthase: CT_450.

## Other genes on the map
- pbp3 (CT_270): penicillin-binding protein [K03587; EC 3.4.16.4]
- ftsW (CT_760): lipid II flippase FtsW [K03588; EC 2.4.99.28]
- CT_726: cell division protein [K05837; EC 2.4.99.28]
- dacC (CT_551): D-alanyl-D-alanine carboxypeptidase [K07258; EC 3.4.16.4]
